AGORA2 Aeromonas dhakensis 173: Drug metabolism
Organism: Aeromonas dhakensis 173
5 reactions and 1 gene.

1. Glycerone Phosphate Phosphohydrolase (Fostamatinib), periplasmatic
   O2 [periplasm] + R788 (Fostamatinib) [periplasm] -> CO2 [periplasm] + H+ [cytosol] + phosphate [cytosol] + R406 [periplasm]

2. Cytochrome Cbb3 oxidase (Ubiquinol), periplasmatic
   4 H+ [cytosol] + 0.5 O2 [cytosol] + Ubiquinol-8 [cytosol] -> H2O [cytosol] + 4 H+ [periplasm] + Ubiquinone-8 [cytosol]

3. Cytosine Deaminase (5-Fluorocytosine)
   5-Fluorocytosine + H2O + H+ -> 5-Fluorouracil + Ammonium  (cytosol)
   Genes: 1268076.3.3577.peg

4. H+/K+ Gastric/Non-Gastric P-ATPase And ABC ATPase, periplasmatic, EC 3.6.3.10, 3.6.3.12
   ATP [cytosol] + H2O [cytosol] + potassium [periplasm] -> ADP [cytosol] + H+ [periplasm] + potassium [cytosol] + phosphate [cytosol]

5. NAD(P) transhydrogenase, periplasmatic, EC 1.6.1.1
   2 H+ [periplasm] + NADH [cytosol] + NADP+ [cytosol] -> 2 H+ [cytosol] + NAD+ [cytosol] + NADPH [cytosol]